220927.3 (emmamglass/ProbioticsAndWomensHealth): Steroid degradation
Organism: Mycobacterium saskatchewanense
7 reactions and 28 genes.
The model file names no subsystems; reactions are grouped by the subsystem or pathway that their identifiers have in BiGG, VMH, KEGG or MetaCyc, so a group may be only a fragment of its pathway.
The model names genes by KEGG entries, such as mpa:MAP_2377. These are probably homologs, not this organism's own genes.

reaction | equation | compartment | EC | gene rule | PMID
Androsta-1,4-Diene-3,17-Dione,Nadh:Oxygen Oxidoreductase (9Alpha-Hydroxylating) | 1,4-Androstadiene-3,17-dione + NADH + O2 + H+ -> 9alpha-Hydroxyandrosta-1,4-diene-3,17-dione + H2O + NAD | cytosol | 1.14.13.142 | mpa:MAP_2377 or ccup:BKK81_32785 or mia:OCU_28620 or mfj:MFLOJ_15040 or mshg:MSG_04564 or msa:Mycsm_04590 or mmm:W7S_02660 or samy:DB32_002248 or mshg:MSG_00805 | -
3-Hydroxy-9,10-Secoandrosta-1,3,5(10)-Triene-9,17-Dione,Fmnh2:Oxygen Oxidoreductase | 3-HSA + O2 + FMNH2 -> 3,4-Dihydroxy-9,10-secoandrosta-1,3,5(10)-triene-9,17-dione + H2O + FMN | cytosol | 1.14.14.12 | mfj:MFLOJ_18450 or msal:DSM43276_00265 or mpa:MAP_0500 or ssyi:EKG83_18725 or mpa:MAP_0497 or mgo:AFA91_09650 or mit:OCO_28560 or mmal:CKJ54_09595 | -
3,4-Dihydroxy-9,10-Secoandrosta-1,3,5(10)-Triene-9,17-Dione:Oxygen 4,5-Oxidoreductase (Decyclizing) | 3,4-Dihydroxy-9,10-secoandrosta-1,3,5(10)-triene-9,17-dione + O2 -> 3-Hydroxy-5,9,17-trioxo-4,5:9,10-disecoandrosta-1(10),2-dien-4-oate + H+ | cytosol | 1.13.11.25 | mshg:MSG_02471 or mit:OCO_05020 | -
4,5:9,10-Diseco-3-Hydroxy-5,9,17-Trioxoandrosta-1(10),2-Diene-4-Oate Hydrolase ( (2Z,4Z)-2-Hydroxyhexa-2,4-Dienoate-Forming) | 3-Hydroxy-5,9,17-trioxo-4,5:9,10-disecoandrosta-1(10),2-dien-4-oate + H2O -> 3-[(3aS,4S,7aS)-7a-methyl-1,5-dioxo-octahydro-1H-inden-4-yl]propanoate + (2Z,4Z)-2-hydroxyhexa-2,4-dienoate + H+ | cytosol | 3.7.1.17 | mft:XA26_21680 or mia:OCU_05050 | -
Cholesterol:Nad+ 3-Oxidoreductase | Cholesterol + NAD <-> Cholestenone + NADH + H+ | cytosol | 1.1.1.145, 5.3.3.1 | mchi:AN480_06750 | -
5-androstene-3,17-dione delta5-delta4-isomerase | 5-Androstene-3,17-dione <-> Androstenedione | cytosol | 5.3.3.1 | mit:OCO_05450 or myo:OEM_06060 or mxe:MYXE_13820 or mmal:CKJ54_06510 or ams:AMIS_34110 | -
Cholesterol:oxygen oxidoreductase | O2 + Cholesterol -> Cholestenone + H2O2 | cytosol | 1.1.3.6 | mav:MAV_4354 | -

Genes: mpa:MAP_2377, ccup:BKK81_32785, mia:OCU_28620, mfj:MFLOJ_15040, mshg:MSG_04564, msa:Mycsm_04590, mmm:W7S_02660, samy:DB32_002248, mshg:MSG_00805, mfj:MFLOJ_18450, msal:DSM43276_00265, mpa:MAP_0500, ssyi:EKG83_18725, mpa:MAP_0497, mgo:AFA91_09650, mit:OCO_28560, mmal:CKJ54_09595, mft:XA26_21680, mia:OCU_05050, mchi:AN480_06750, mit:OCO_05450, myo:OEM_06060, mxe:MYXE_13820, mmal:CKJ54_06510, ams:AMIS_34110, mshg:MSG_02471, mit:OCO_05020, mav:MAV_4354